626369.3 (emmamglass/ProbioticsAndWomensHealth): Folate biosynthesis
Organism: Granulicatella elegans ATCC 700633
7 reactions and 4 genes.
The model file names no subsystems; reactions are grouped by the subsystem or pathway that their identifiers have in BiGG, VMH, KEGG or MetaCyc, so a group may be only a fragment of its pathway.
Identifiers like gha:NCTC10459_00851 are KEGG genes, often of other species, which seem to stand in for this genome's matching genes.

1. Gtp 8,9-Hydrolase, EC 3.5.4.16
   H2O + GTP -> Formamidopyrimidine nucleoside triphosphate + H+  (cytosol)
   Genes: gha:NCTC10459_00851

2. Formamidopyrimidine Nucleoside Triphosphate Amidohydrolase, EC 3.5.4.16
   H2O + Formamidopyrimidine nucleoside triphosphate <-> 2,5-Diaminopyrimidine nucleoside triphosphate + Formate + H+  (cytosol)
   Genes: gha:NCTC10459_00851

3. 2,5-Diaminopyrimidine Nucleoside Triphosphate Mutase, EC 3.5.4.16
   2,5-Diaminopyrimidine nucleoside triphosphate <-> 2,5-Diamino-6-(5'-triphosphoryl-3',4'-trihydroxy-2'-oxopentyl)- amino-4-oxopyrimidine  (cytosol)
   Genes: gha:NCTC10459_00851

4. 2-Amino-4-Hydroxy-6-(Erythro-1,2,3-Trihydroxypropyl) Dihydropteridine Triphosphate Hydrolase, EC 3.5.4.16
   2,5-Diamino-6-(5'-triphosphoryl-3',4'-trihydroxy-2'-oxopentyl)- amino-4-oxopyrimidine -> H2O + 7,8-Dihydroneopterin 3'-triphosphate  (cytosol)
   Genes: gha:NCTC10459_00851

5. Dihydroneopterin triphosphate pyrophosphatase, EC 3.6.1.-, 3.6.1.67
   7,8-Dihydroneopterin 3'-triphosphate + H2O -> Dihydroneopterin phosphate + PPi + H+  (cytosol)
   Genes: soi:I872_01805

6. 7-carboxy-7-carbaguanine:ammonia ligase (ADP-forming), EC 6.3.4.20
   2-amino-4-oxo-4,7-dihydro-3H-pyrrolo[2,3-d]pyrimidine-5-carboxylate + ATP + NH3 -> 7-Cyano-7-deazaguanine + H2O + ADP + Phosphate + H+  (cytosol)
   Genes: adc:FOC79_07100

7. 7,8-dihydrofolate synthetase, EC 6.3.2.12, 6.3.2.17
   Dihydropteroate + ATP + L-Glutamate -> ADP + Phosphate + H+ + Dihydrofolate  (cytosol)
   Genes: sie:SCIM_1590

Genes: soi:I872_01805, gha:NCTC10459_00851, adc:FOC79_07100, sie:SCIM_1590